kegg_model (ArnaudBelcour/kegg2bipartitegraph): Erythromycin biosynthesis, propanoyl-CoA + methylmalonyl-CoA => deoxyerythronolide B => erythromycin A/B
Organism: an organism or community that the file does not name
7 reactions and 9 genes.

1. propanoyl-CoA:(2S)-methylmalonyl-CoA malonyltransferase (cyclizing);
   Propanoyl-CoA + 6 (S)-Methylmalonyl-CoA + 6 NADPH + 6 H+ => 6-Deoxyerythronolide B + 7 CoA + 6 CO2 + H2O + 6 NADP+  (cytosol)
   Genes: K10817 or K24563 or K24564

2. 6-deoxyerythronolide-B,reduced ferredoxin:oxygen oxidoreductase
   6-Deoxyerythronolide B + 2 Reduced ferredoxin + 2 H+ + Oxygen => Erythronolide B + 2 Oxidized ferredoxin + H2O  (cytosol)
   Genes: K14366

3. dTDP-L-mycarose:erythronolide-B 3-O-alpha-mycarosyltransferase
   Erythronolide B + dTDP-L-mycarose => 3-O-alpha-Mycarosylerythronolide B + dTDP  (cytosol)
   Genes: K14367

4. dTDP-D-desosamine:3-O-mycarosylerythronolide-B 5-O-beta-D-desosaminyltransferase
   dTDP-D-desosamine + 3-O-alpha-Mycarosylerythronolide B => Erythromycin D + dTDP  (cytosol)
   Genes: K14368 or K15997

5. S-adenosyl-L-methionine:erythromycin-D 3''-O-methyltransferase
   S-Adenosyl-L-methionine + Erythromycin D => S-Adenosyl-L-homocysteine + Erythromycin B  (cytosol)
   Genes: K14369

6. erythromycin-D,NADPH:oxygen oxidoreductase (12-hydroxylating)
   Erythromycin D + NADPH + H+ + Oxygen => Erythromycin C + NADP+ + H2O  (cytosol)
   Genes: K14370

7. S-adenosyl-L-methionine:erythromycin-C 3''-O-methyltransferase
   S-Adenosyl-L-methionine + Erythromycin C => S-Adenosyl-L-homocysteine + Erythromycin  (cytosol)
   Genes: K14369